ec042 (PaulineGHG/aucomana): glutaryl-CoA degradation
Organism: an organism or community that the file does not name
5 reactions and 7 genes.

1. acetyl-CoA acetyltransferase
   2 acetyl-CoA <-> CoA + acetoacetyl-CoA  (cytosol)
   Genes: (EC042_2465) or (EC042_4223) or (EC042_2582) or (EC042_3042)

2. fatty acid oxidation complex alpha subunit [includes: enoyl-CoA hydratase; 3-hydroxyacyl-CoA dehydrogenase; 3-hydroxybutyryl-CoA epimerase]
   (S)-3-hydroxybutanoyl-CoA + NAD+ <-> acetoacetyl-CoA + NADH + H+  (cytosol)
   Genes: (EC042_2581) or (EC042_4224)

3. glutaryl-CoA dehydrogenase
   glutaryl-CoA + an oxidized electron-transfer flavoprotein + H+ <-> a reduced electron-transfer flavoprotein + (E)-glutaconyl-CoA  (cytosol)
   Genes: EC042_1868

4. Glutaconyl-1-CoA carboxy-lyase
   (E)-glutaconyl-CoA + H+ -> CO2 + crotonyl-CoA  (cytosol)
   Genes: EC042_1868

5. (S)-3-hydroxybutanoyl-CoA dehydrogenase
   (S)-3-hydroxybutanoyl-CoA <-> H2O + crotonyl-CoA  (cytosol)
   Genes: EC042_2581

Genes: EC042_2465, EC042_4223, EC042_2582, EC042_3042, EC042_1868, EC042_2581, EC042_4224